One subsystem of metaCyc (sthiele/pyasp), a genome-scale metabolic model of an organism or community that the file does not name: 8 reactions.
The model file names no subsystems; reactions are grouped by the subsystem or pathway that their identifiers have in BiGG, VMH, KEGG or MetaCyc, so a group may be only a fragment of its pathway.

reaction | equation | compartment | EC | gene rule | PMID
rxn02989 | aminocarboxymuconate semialdehyde: C7H5NO5 <-> quinolinate: C7H3NO4 + H2O: H2O | CCO-CYTOSOL | - | - | -
Nicotinate-nucleotide:pyrophosphate phosphoribosyltransferase | 2 H+: H + 5-phospho-alpha-D-ribose 1-diphosphate: C5H8O14P3 + quinolinate: C7H3NO4 <-> CO2: CO2 + diphosphate: HO7P2 + nicotinate mononucleotide: C11H12NO9P | CCO-CYTOSOL | - | - | -
ATP:nicotinamide-nucleotide adenylyltransferase | ATP: C10H13N5O13P3 + nicotinate mononucleotide: C11H12NO9P <-> diphosphate: HO7P2 + nicotinate adenine dinucleotide: C21H24N6O15P2 | CCO-CYTOSOL | - | - | -
Deamido-NAD+:L-glutamine amido-ligase (AMP-forming) | ATP: C10H13N5O13P3 + nicotinate adenine dinucleotide: C21H24N6O15P2 + L-glutamine: C5H10N2O3 + H2O: H2O <-> 2 H+: H + L-glutamate: C5H8NO4 + AMP: C10H12N5O7P + diphosphate: HO7P2 + NAD+: C21H26N7O14P2 | CCO-CYTOSOL | - | - | -
D-tryptophan:oxygen 2,3-oxidoreductase (decyclizing) | 2 H+: H + L-tryptophan: C11H12N2O2 + oxygen: O2 <-> N-formylkynurenine: C11H14N2O4 | CCO-CYTOSOL | - | - | -
D-tryptophan:oxygen 2,3-oxidoreductase (decyclizing) | 2 H+: H + oxygen: O2 + L-tryptophan: C11H12N2O2 <-> N-formylkynurenine: C11H14N2O4 | CCO-CYTOSOL | - | - | -
aryl-formylamine amidohydrolase | N-formylkynurenine: C11H14N2O4 + H2O: H2O <-> 3 H+: H + kynurenine: C10H12N2O3 + formate: CHO2 | CCO-CYTOSOL | - | - | -
Kynurenine 3-monooxygenase | H+: H + oxygen: O2 + NADPH: C21H26N7O17P3 + kynurenine: C10H12N2O3 <-> H2O: H2O + NADP+: C21H25N7O17P3 + 3-hydroxy-L-kynurenine: C10H12N2O4 | CCO-CYTOSOL | - | - | -

Subsystem: NAD de novo biosynthesis II (from tryptophan)